One subsystem of 2_gapfilling_blastp (AuReMe/MeneVal), a genome-scale metabolic model of an organism or community that the file does not name: 13 reactions and 15 genes.

reaction | equation | compartment | EC | gene rule | PMID
Ribonucleoside-diphosphate reductase 1 | CDP + a reduced thioredoxin -> dCDP + an oxidized thioredoxin + H2O | cytosol | - | (c3228) or (c2776) or (c3229) or (c2777) or (c3348) | -
Nucleoside diphosphate kinase | dCDP + ATP -> dCTP + ADP | cytosol | - | c3041 | -
Deoxycytidine triphosphate deaminase | H+ + dCTP + H2O -> ammonium + dUTP | cytosol | - | c2592 | -
Deoxyuridine 5'-triphosphate nucleotidohydrolase | dUTP + H2O -> H+ + dUMP + diphosphate | cytosol | - | c4464 | -
Thymidylate synthase | a 5,10-methylenetetrahydrofolate + dUMP -> dTMP + a 7,8-dihydrofolate | cytosol | - | (c3422) or (c4795) | -
Thymidylate kinase | ATP + dTMP -> ADP + dTDP | cytosol | - | (c1370) or (c1309) or (c1348) or (c1369) | -
Nucleoside diphosphate kinase | dTDP + ATP -> dTTP + ADP | cytosol | - | c3041 | -
Ribonucleoside-diphosphate reductase 1 | CDP + a reduced NrdH glutaredoxin-like protein -> dCDP + an oxidized NrdH glutaredoxin-like protein + H2O | cytosol | - | (c2777) or (c3229) or (c2776) or (c3228) or (c3348) | -
Ribonucleoside-diphosphate reductase 1 | UDP + a reduced NrdH glutaredoxin-like protein -> dUDP + an oxidized NrdH glutaredoxin-like protein + H2O | cytosol | - | (c3229) or (c2777) or (c3228) or (c2776) or (c3348) | -
Nucleoside diphosphate kinase | dUDP + ATP -> dUTP + ADP | cytosol | - | c3041 | -
Anaerobic ribonucleoside-triphosphate reductase | formate + CTP + H+ -> dCTP + CO2 + H2O | cytosol | - | c5337 | -
Anaerobic ribonucleoside-triphosphate reductase | H+ + formate + UTP -> CO2 + dUTP + H2O | cytosol | - | c5337 | -
Ribonucleoside-diphosphate reductase 1 | UDP + a reduced thioredoxin -> dUDP + an oxidized thioredoxin + H2O | cytosol | - | (c3228) or (c2776) or (c3229) or (c2777) or (c3348) | -

Genes: c3228, c2776, c3229, c2777, c3348, c3041, c2592, c1370, c1309, c1348, c1369, c4464, c5337, c3422, c4795

Subsystem: superpathway of pyrimidine deoxyribonucleotides de novo biosynthesis (E. coli)